De Novo Triacylglycerol Biosynthesis TG(18:2(9Z,12Z)/22:4(7Z,10Z,13Z,16Z)/20:4(8Z,11Z,14Z,17Z)) (SMP0024336, PW025211)

Organism: Homo sapiens
Category: Metabolite Pathway / Metabolic

Summary:
A triglyceride (TG, triacylglycerol, TAG, or triacylglyceride) is an ester derived from glycerol and three fatty acids. Triglycerides are the main constituents of body fat in humans and other animals, as well as vegetable fat. They are also present in the blood to enable the bidirectional transference of adipose fat and blood glucose from the liver, and are a major component of human skin oils. (Wikipedia) De novo biosynthesis of triglycerides is also known as the phosphatidic acid pathway, and it is mainly associated with the liver and adipose tissue. All membrane-localized enzymes are coloured dark green in the image. First, dihydroxyacetone phosphate (or glycerone phosphate) from glycolysis is used by the cytosolic enzyme glycerol-3-phosphate dehydrogenase [NAD(+)] to synthesize sn-glycerol 3-phosphate. Second, the mitochondrial outer membrane enzyme glycerol-3-phosphate acyltransferase esterifies an acyl-group to the sn-1 position of sn-glycerol 3-phosphate to form 1-acyl-sn-glycerol 3-phosphate (lysophosphatidic acid or LPA). The next three steps are localized to the endoplasmic reticulum membrane. The enzyme 1-acyl-sn-glycerol-3-phosphate acyltransferase converts LPA into phosphatidic acid (1,2-diacyl-sn-glycerol 3-phosphate) by esterifying an acyl-group to the sn-2 position of the glycerol backbone. Next, magnesium-dependent phosphatidate phosphatase catalyzes the conversion of phosphatidic acid into diacylglycerol. Last, the enzyme diacylglycerol O-acyltransferase synthesizes triacylglycerol from diacylglycerol and a fatty acyl-CoA.

Proteins:
Glycerol-3-phosphate acyltransferase 1, mitochondrial (GPAM, Q9HCL2); Glycerol-3-phosphate dehydrogenase [NAD(+)], cytoplasmic (GPD1, P21695); 1-acyl-sn-glycerol-3-phosphate acyltransferase alpha (AGPAT1, Q99943); Diacylglycerol O-acyltransferase 1 (DGAT1, O75907); Phosphatidate phosphatase LPIN1 (LPIN1, Q14693)

Metabolites:
Adrenoyl-CoA; Coenzyme A; DG(18:2(9Z,12Z)/22:4(7Z,10Z,13Z,16Z)/0:0); Dihydroxyacetone phosphate; Eicosatetraenoyl-CoA; Glycerol 3-phosphate; Hydrogen Ion; LPA(18:2(9Z,12Z)/0:0); Linoleoyl-CoA; NAD; NADH; PA(18:2(9Z,12Z)/22:4(7Z,10Z,13Z,16Z)); Phosphate; TG(18:2(9Z,12Z)/22:4(7Z,10Z,13Z,16Z)/20:4(8Z,11Z,14Z,17Z)); Water

Reactions:
1. NADH + Dihydroxyacetone phosphate + Hydrogen Ion => NAD + Glycerol 3-phosphate; catalysed by Glycerol-3-phosphate dehydrogenase [NAD(+)], cytoplasmic (GPD1)
2. Linoleoyl-CoA + Glycerol 3-phosphate => Coenzyme A + LPA(18:2(9Z,12Z)/0:0); catalysed by Glycerol-3-phosphate acyltransferase 1, mitochondrial (GPAM)
3. LPA(18:2(9Z,12Z)/0:0) + Adrenoyl-CoA => Coenzyme A + PA(18:2(9Z,12Z)/22:4(7Z,10Z,13Z,16Z)); catalysed by 1-acyl-sn-glycerol-3-phosphate acyltransferase alpha (AGPAT1)
4. PA(18:2(9Z,12Z)/22:4(7Z,10Z,13Z,16Z)) + Water => DG(18:2(9Z,12Z)/22:4(7Z,10Z,13Z,16Z)/0:0) + Phosphate; catalysed by Phosphatidate phosphatase LPIN1 (LPIN1)
5. DG(18:2(9Z,12Z)/22:4(7Z,10Z,13Z,16Z)/0:0) + Eicosatetraenoyl-CoA => Coenzyme A + TG(18:2(9Z,12Z)/22:4(7Z,10Z,13Z,16Z)/20:4(8Z,11Z,14Z,17Z)); catalysed by Diacylglycerol O-acyltransferase 1 (DGAT1)

Linked pathways:
Glycolysis via Dihydroxyacetone phosphate

References:
PMID 18238778, PMID 21873652, PMID 16214399, PMID 8944226, PMID 24549054, PMID 7772607, PMID 14702039, PMID 17974005